AGORA2 Eubacterium cellulosolvens LD2006: Valine, leucine, and isoleucine metabolism
Organism: Eubacterium cellulosolvens LD2006
23 reactions and 14 genes.

reaction | equation | compartment | EC | gene rule | PMID
23DHMPO: (R)-2,3-Dihydroxy-3-methylpentanoate:NADP+ oxidoreductase | (R)-2,3-Dihydroxy-3-methylpentanoate + NADP+ <=> (R)-3-Hydroxy-3-methyl-2-oxopentanoate + H+ + NADPH | cytosol | 1.1.1.86 | T358_RS0104450 | -
2AHBUTI: (S)-2-Aceto-2-hydroxybutanoate isomerase | (S)-2-Aceto-2-hydroxybutanoate <=> (R)-3-Hydroxy-3-methyl-2-oxopentanoate | cytosol | 1.1.1.86, 5.4.99.3 | T358_RS0104450 | -
ACOADH2: acyl-CoA dehydrogenase (Isobutiryl-CoA) | 2 isobutyryl-CoA(4-) + O2 => 2 2-Methylprop-2-enoyl-CoA + 2 H2O | cytosol | 1.3.8.1 | T358_RS0113425 | -
DHAD1: dihydroxy-acid dehydratase (2,3-dihydroxy-3-methylbutanoate) | (R)-2,3-Dihydroxy-3-methylbutanoate => 3-methyl-2-oxobutanoate + H2O | cytosol | 4.2.1.9 | T358_RS0113785 | -
3MOBS: 3-methyl-2-oxobutanoate synthase | 3-Carboxy-3-hydroxy-4-methylpentanoate + CoA + H+ <=> 3-methyl-2-oxobutanoate + Acetyl-CoA + H2O | cytosol | 2.3.3.13, 4.1.3.12 | T358_RS0104415 | -
VALTA: Valine Transaminase | 2-Oxoglutarate + L-valine <=> 3-methyl-2-oxobutanoate + L-glutamate | cytosol | 2.6.1.42, 2.6.1.6 | T358_RS0113355 | -
ILETA: Isoleucine Transaminase | 2-Oxoglutarate + L-isoleucine <=> 3-methyl-2-oxopentanoate + L-glutamate | cytosol | 2.6.1.42 | T358_RS0113355 | -
OIVD3: 2-oxoisovalerate dehydrogenase (acylating; 3-methyl-2-oxopentanoate) | 3-methyl-2-oxopentanoate + CoA + NAD+ => 2-methylbutanoyl-CoA(4-) + CO2 + NADH | cytosol | 1.2.1.25 | - | -
ACOAD20: (S)-2-methylbutanoyl-CoA:oxygen 2,3-oxidoreductase | 2 2-methylbutanoyl-CoA(4-) + O2 => 2 2-methylcrotonoyl-CoA(4-) + 2 H2O | cytosol | 1.3.8.1 | T358_RS0113425 | -
LEUTA: Leucine Transaminase | 2-Oxoglutarate + L-leucine <=> 4-methyl-2-oxopentanoate + L-glutamate | cytosol | 2.6.1.42, 2.6.1.6, 2.6.1.67 | T358_RS0113355 | -
OIVD1r: 2-oxoisovalerate dehydrogenase (acylating; 4-methyl-2-oxopentaoate) | 4-methyl-2-oxopentanoate + CoA + NAD+ <=> CO2 + Isovaleryl-CoA + NADH | cytosol | 1.2.1.25 | - | -
DHAD2: Dihydroxy-acid dehydratase (2,3-dihydroxy-3-methylpentanoate) | (R)-2,3-Dihydroxy-3-methylpentanoate => 3-methyl-2-oxopentanoate + H2O | cytosol | 4.2.1.9 | T358_RS0113785 | -
HIBD: 3 hydroxyisobutyrate dehydrogenase | 3-hydroxy-2-methylpropanoate + NAD+ => 2-methyl-3-oxopropanoate + H+ + NADH | cytosol | 1.1.1.31 | T358_RS0113430 | -
IPMDr: 3-isopropylmalate dehydrogenase (EC 1.1.1.85) | 3-Carboxy-2-hydroxy-4-methylpentanoate + NAD+ <=> 3-Carboxy-4-methyl-2-oxopentanoate + H+ + NADH | cytosol | 1.1.1.85 | T358_RS0113790 | -
IPPMIa: 3-isopropylmalate dehydratase | 3-Carboxy-2-hydroxy-4-methylpentanoate <=> 2-Isopropylmaleate + H2O | cytosol | 4.2.1.33 | T358_RS0104440 or T358_RS0104445 or (T358_RS0104445 and T358_RS0104440) | -
IPPMIb: 2-isopropylmalate hydratase | 2-Isopropylmaleate + H2O <=> 3-Carboxy-3-hydroxy-4-methylpentanoate | cytosol | 4.2.1.33 | T358_RS0104440 or T358_RS0104445 or (T358_RS0104445 and T358_RS0104440) | -
KARA1: ketol-acid reductoisomerase (2,3-dihydroxy-3-methylbutanoate) | (R)-2,3-Dihydroxy-3-methylbutanoate + NADP+ <=> (S)-2-Acetolactate + H+ + NADPH | cytosol | 1.1.1.86 | T358_RS0104450 | -
ACLS_b: 2-Acetolactate pyruvate-lyase (carboxylating) | (S)-2-Acetolactate + Thiamine diphosphate <=> Hydroxy ethyl Thiamin diphosphate + Pyruvate | cytosol | 2.2.1.6 | (T358_RS0104455 or T358_RS0107460) and (T358_RS0107465 or T358_RS0113780) | -
ACHBPL: (S)-2-Aceto-2-hydroxybutanoate pyruvate-lyase (carboxylating) | 2-Oxobutanoate + Hydroxy ethyl Thiamin diphosphate <=> (S)-2-Aceto-2-hydroxybutanoate + Thiamine diphosphate | cytosol | 2.2.1.6 | (T358_RS0113780 or T358_RS0107465) and (T358_RS0104455 or T358_RS0107460) | -
ACLS_a: pyruvatethiamin diphosphate acetaldehydetransferase | H+ + Pyruvate + Thiamine diphosphate => CO2 + Hydroxy ethyl Thiamin diphosphate | cytosol | 2.2.1.6 | (T358_RS0107465 or T358_RS0113780) and (T358_RS0104455 or T358_RS0107460) | -
ALACI: (S)-2-Acetolactate isomerase | (S)-2-Acetolactate <=> 2-Oxo-3-hydroxyisovalerate | cytosol | 5.4.99.3, 1.1.1.86 | T358_RS0104450 | -
KARA3: ketol-acid reductoisomerase (2,3-dihydroxy-3-methylbutanoate) | (R)-2,3-Dihydroxy-3-methylbutanoate + NADP+ <=> 2-Oxo-3-hydroxyisovalerate + H+ + NADPH | cytosol | 1.1.1.86 | T358_RS0104450 | -
MACCOAT: 2-Methylacetyl-CoA thiolase | 2-methylacetoacetyl-CoA(4-) + CoA => Acetyl-CoA + Propanoyl-CoA | cytosol | 2.3.1.16 | T358_RS0113440 | -

Genes: T358_RS0104450, T358_RS0104415, T358_RS0113780, T358_RS0107465, T358_RS0104455, T358_RS0107460, T358_RS0113425, T358_RS0113785, T358_RS0113430, T358_RS0113355, T358_RS0113790, T358_RS0104440, T358_RS0104445, T358_RS0113440